Butanoate metabolism in Nitrosococcus watsoni (strain C-113)
Subsystem of Path2Models BMID000000141371, a genome-scale metabolic model of Nitrosococcus watsoni (strain C-113). It holds 17 reactions and 23 genes.
The model assigns no subsystems; reactions are grouped by the KEGG pathway of their KEGG reaction, so a group may be only a fragment of its pathway. Arrows are two-way because the pipeline did not curate directions.

1. Butanoyl-CoA:oxygen 2-oxidoreductase, EC 1.3.3.6, 1.3.8.1, 1.3.8.7, 1.3.99.-, 1.3.99.2, 1.3.99.3
   H(+) + crotonoyl-CoA(4-) + FADH2 ⇌ H(+) + butanoyl-CoA + FAD  (intracellular)
   Genes: Nwat_1381
   KEGG R01175

2. Butanoyl-CoA:(acceptor) 2,3-oxidoreductase, EC 1.3.1.44, 1.3.8.1, 1.3.99.2
   H(+) + NADH(2-) + crotonoyl-CoA(4-) ⇌ butanoyl-CoA + NAD(+)  (intracellular)
   Genes: Nwat_1381
   KEGG R01171

3. butanal:NADP+ oxidoreductase (CoA-acylating), EC 1.2.1.10, 1.2.1.57
   H(+) + butanoyl-CoA + NADPH ⇌ butanal + CoA + NADP(+)  (intracellular)
   KEGG R01173

4. R03545, EC 1.1.1.-
   H(+) + butanal + NADPH ⇌ butan-1-ol + NADP(+)  (intracellular)
   KEGG R03545

5. Succinate-semialdehyde:NADP+ oxidoreductase, EC 1.2.1.16, 1.2.1.79
   2 H(+) + succinate(2-) + NADPH ⇌ 4-oxobutanoate + H2O + NADP(+)  (intracellular)
   Genes: Nwat_2721
   KEGG R00714

6. (S)-3-Hydroxybutanoyl-CoA:NADP+ oxidoreductase, EC 1.1.1.157, 1.1.1.35
   H(+) + acetoacetyl-CoA(4-) + NADPH ⇌ (S)-3-hydroxybutanoyl-CoA(4-) + NADP(+)  (intracellular)
   Genes: Nwat_1383 or Nwat_2284
   KEGG R01976

7. (S)-3-Hydroxybutanoyl-CoA:NAD+ oxidoreductase, EC 1.1.1.157, 1.1.1.211, 1.1.1.35
   H(+) + NADH(2-) + acetoacetyl-CoA(4-) ⇌ (S)-3-hydroxybutanoyl-CoA(4-) + NAD(+)  (intracellular)
   Genes: Nwat_1383 or Nwat_2284
   KEGG R01975

8. (S)-3-Hydroxybutanoyl-CoA hydro-lyase, EC 4.2.1.-, 4.2.1.116, 4.2.1.17, 4.2.1.55
   H2O + crotonoyl-CoA(4-) ⇌ (S)-3-hydroxybutanoyl-CoA(4-)  (intracellular)
   Genes: Nwat_1383 or Nwat_2284
   KEGG R03026

9. (S)-3-Hydroxybutanoyl-CoA 3-epimerase, EC 5.1.2.3
   (R)-3-hydroxybutanoyl-CoA(4-) ⇌ (S)-3-hydroxybutanoyl-CoA(4-)  (intracellular)
   Genes: Nwat_1383 or Nwat_2284
   KEGG R03276

10. Succinate-semialdehyde:NAD+ oxidoreductase, EC 1.2.1.16, 1.2.1.24
   2 H(+) + NADH(2-) + succinate(2-) ⇌ 4-oxobutanoate + H2O + NAD(+)  (intracellular)
   Genes: Nwat_2721
   KEGG R00713

11. (R,R)-Butane-2,3-diol:NAD+ oxidoreductase, EC 1.1.1.4
   H(+) + NADH(2-) + (R)-acetoin ⇌ (R,R)-butane-2,3-diol + NAD(+)  (intracellular)
   Genes: Nwat_2599
   KEGG R02946

12. (R)-Acetoin:NAD+ oxidoreductase, EC 1.1.1.303, 1.1.1.4, 1.1.1.5
   H(+) + NADH(2-) + butane-2,3-dione ⇌ (R)-acetoin + NAD(+)  (intracellular)
   Genes: Nwat_2599
   KEGG R02855

13. Acetyl-CoA:acetyl-CoA C-acetyltransferase, EC 2.3.1.16, 2.3.1.9
   CoA + acetoacetyl-CoA(4-) ⇌ 2 acetyl-CoA(4-)  (intracellular)
   Genes: Nwat_2283
   KEGG R00238

14. Acetyl-CoA:formate C-acetyltransferase, EC 1.97.1.4, 2.3.1.54
   CoA + pyruvate ⇌ acetyl-CoA(4-) + formate  (intracellular)
   Genes: Nwat_0097 or Nwat_0978 or Nwat_0979 or Nwat_0980 or Nwat_1142 or Nwat_1143 or Nwat_1144 or Nwat_2071
   KEGG R00212

15. pyruvate:ferredoxin 2-oxidoreductase (CoA-acetylating), EC 1.2.7.-, 1.2.7.1
   H(+) + CO(2) + reduced ferredoxin + acetyl-CoA(4-) ⇌ CoA + oxidized ferredoxin + pyruvate  (intracellular)
   Genes: Nwat_0097 or Nwat_0978 or Nwat_0979 or Nwat_0980 or Nwat_1142 or Nwat_1143 or Nwat_1144 or Nwat_2071
   KEGG R01196

16. pyruvate:pyruvate acetaldehydetransferase (decarboxylating), EC 2.2.1.6, 4.1.3.18
   H(+) + 2 pyruvate ⇌ CO(2) + 2-acetyllactate  (intracellular)
   Genes: Nwat_0614 or Nwat_0615 or Nwat_1155 or MetaCyc_GHXU_626_MONOMER or MetaCyc_GHXU_627_MONOMER
   KEGG R00006, R00226

17. Succinate:ubiquinone oxidoreductase, EC 1.3.5.1
   succinate(2-) + Ubiquinone ⇌ Ubiquinol + fumarate(2-)  (intracellular)
   Genes: Nwat_0661 or Nwat_0662 or Nwat_0663 or Nwat_0664
   KEGG R02164

Genes: Nwat_1381, Nwat_1383, Nwat_2284, Nwat_2283, Nwat_2721, Nwat_0614, Nwat_0615, Nwat_1155, MetaCyc_GHXU_626_MONOMER, MetaCyc_GHXU_627_MONOMER, Nwat_2599, Nwat_0097, Nwat_0978, Nwat_0979, Nwat_0980, Nwat_1142, Nwat_1143, Nwat_1144, Nwat_2071, Nwat_0661, Nwat_0662, Nwat_0663, Nwat_0664